# Metabolic pathways - Escherichia coli LF82 (part 1 of 9)
KEGG pathway elf01100
Organism: Escherichia coli LF82 (Prokaryotes > Bacteria > Enterobacteria > Escherichia)
Derived from the reference map by orthology, which does not show that the pathway is active here.
Class: Pathway map

Fatty acid biosynthesis, elongation (module M00083, complete in this genome):
1. Acetyl-[acyl-carrier protein] + Malonyl-[acyl-carrier protein] <=> Acetoacetyl-[acp]. Acetyl-[acyl-carrier protein] + Malonyl-[acyl-carrier protein] <=> Acetoacetyl-[acp] + CO2 + Acyl-carrier protein (R04355, EC 2.3.1.179, 2.3.1.41). Catalysed by 3-oxoacyl-[acyl-carrier-protein] synthase I: fabB (LF82_0605); 3-oxoacyl-[acyl-carrier-protein] synthase II: fabF (LF82_0607).
2. Acetoacetyl-[acp] <=> (3R)-3-Hydroxybutanoyl-[acyl-carrier protein]. (3R)-3-Hydroxybutanoyl-[acyl-carrier protein] + NADP+ <=> Acetoacetyl-[acp] + NADPH + H+ (R04533, EC 1.1.1.100). Catalysed by 3-oxoacyl-[acyl-carrier protein] reductase: fabG (LF82_0608).
3. (3R)-3-Hydroxybutanoyl-[acyl-carrier protein] <=> But-2-enoyl-[acyl-carrier protein]. (3R)-3-Hydroxybutanoyl-[acyl-carrier protein] <=> But-2-enoyl-[acyl-carrier protein] + H2O (R04428, EC 4.2.1.59). Catalysed by 3-hydroxyacyl-[acyl-carrier protein] dehydratase / trans-2-decenoyl-[acyl-carrier protein] isomerase: fabA (LF82_0604); 3-hydroxyacyl-[acyl-carrier-protein] dehydratase: fabZ (LF82_0612).
4. But-2-enoyl-[acyl-carrier protein] <=> Butyryl-[acp]. Butyryl-[acp] + NAD+ <=> But-2-enoyl-[acyl-carrier protein] + NADH + H+ (R04429, EC 1.3.1.9). Catalysed by enoyl-[acyl-carrier protein] reductase I: fabi (LF82_0610). Alternatively: Butyryl-[acp] + NADP+ <=> But-2-enoyl-[acyl-carrier protein] + NADPH + H+ (R04430, EC 1.3.1.10). Catalysed by enoyl-[acyl-carrier protein] reductase I: fabi.
5. Butyryl-[acp] + Malonyl-[acyl-carrier protein] <=> 3-Oxohexanoyl-[acp]. Butyryl-[acp] + Malonyl-[acyl-carrier protein] <=> 3-Oxohexanoyl-[acp] + CO2 + Acyl-carrier protein (R04952, EC 2.3.1.179, 2.3.1.41). Catalysed by 3-oxoacyl-[acyl-carrier-protein] synthase I: fabB; 3-oxoacyl-[acyl-carrier-protein] synthase II: fabF.
6. 3-Oxohexanoyl-[acp] <=> (3R)-3-Hydroxyhexanoyl-[acyl-carrier protein]. (3R)-3-Hydroxyhexanoyl-[acyl-carrier protein] + NADP+ <=> 3-Oxohexanoyl-[acp] + NADPH + H+ (R04953, EC 1.1.1.100). Catalysed by 3-oxoacyl-[acyl-carrier protein] reductase: fabG.
7. (3R)-3-Hydroxyhexanoyl-[acyl-carrier protein] <=> trans-Hex-2-enoyl-[acp]. (3R)-3-Hydroxyhexanoyl-[acyl-carrier protein] <=> trans-Hex-2-enoyl-[acp] + H2O (R04954, EC 4.2.1.59). Catalysed by 3-hydroxyacyl-[acyl-carrier protein] dehydratase / trans-2-decenoyl-[acyl-carrier protein] isomerase: fabA; 3-hydroxyacyl-[acyl-carrier-protein] dehydratase: fabZ.
8. trans-Hex-2-enoyl-[acp] <=> Hexanoyl-[acp]. Hexanoyl-[acp] + NAD+ <=> trans-Hex-2-enoyl-[acp] + NADH + H+ (R04955, EC 1.3.1.9). Catalysed by enoyl-[acyl-carrier protein] reductase I: fabi. Alternatively: Hexanoyl-[acp] + NADP+ <=> trans-Hex-2-enoyl-[acp] + NADPH + H+ (R04956, EC 1.3.1.10). Catalysed by enoyl-[acyl-carrier protein] reductase I: fabi.
9. Hexanoyl-[acp] + Malonyl-[acyl-carrier protein] <=> 3-Oxooctanoyl-[acp]. Hexanoyl-[acp] + Malonyl-[acyl-carrier protein] <=> 3-Oxooctanoyl-[acp] + CO2 + Acyl-carrier protein (R04957, EC 2.3.1.179, 2.3.1.41). Catalysed by 3-oxoacyl-[acyl-carrier-protein] synthase I: fabB; 3-oxoacyl-[acyl-carrier-protein] synthase II: fabF.
10. 3-Oxooctanoyl-[acp] <=> (3R)-3-Hydroxyoctanoyl-[acyl-carrier protein]. (3R)-3-Hydroxyoctanoyl-[acyl-carrier protein] + NADP+ <=> 3-Oxooctanoyl-[acp] + NADPH + H+ (R04536, EC 1.1.1.100). Catalysed by 3-oxoacyl-[acyl-carrier protein] reductase: fabG.
11. (3R)-3-Hydroxyoctanoyl-[acyl-carrier protein] <=> trans-Oct-2-enoyl-[acp]. (3R)-3-Hydroxyoctanoyl-[acyl-carrier protein] <=> trans-Oct-2-enoyl-[acp] + H2O (R04537, EC 4.2.1.59). Catalysed by 3-hydroxyacyl-[acyl-carrier protein] dehydratase / trans-2-decenoyl-[acyl-carrier protein] isomerase: fabA; 3-hydroxyacyl-[acyl-carrier-protein] dehydratase: fabZ.
12. trans-Oct-2-enoyl-[acp] <=> Octanoyl-[acp]. Octanoyl-[acp] + NAD+ <=> trans-Oct-2-enoyl-[acp] + NADH + H+ (R04958, EC 1.3.1.9). Catalysed by enoyl-[acyl-carrier protein] reductase I: fabi. Alternatively: Octanoyl-[acp] + NADP+ <=> trans-Oct-2-enoyl-[acp] + NADPH + H+ (R04959, EC 1.3.1.10). Catalysed by enoyl-[acyl-carrier protein] reductase I: fabi.
13. Octanoyl-[acp] + Malonyl-[acyl-carrier protein] <=> 3-Oxodecanoyl-[acp]. Octanoyl-[acp] + Malonyl-[acyl-carrier protein] <=> 3-Oxodecanoyl-[acp] + CO2 + Acyl-carrier protein (R04960, EC 2.3.1.179, 2.3.1.41). Catalysed by 3-oxoacyl-[acyl-carrier-protein] synthase I: fabB; 3-oxoacyl-[acyl-carrier-protein] synthase II: fabF.
14. 3-Oxodecanoyl-[acp] <=> (3R)-3-Hydroxydecanoyl-[acyl-carrier protein]. (3R)-3-Hydroxydecanoyl-[acyl-carrier protein] + NADP+ <=> 3-Oxodecanoyl-[acp] + NADPH (R04534, EC 1.1.1.100). Catalysed by 3-oxoacyl-[acyl-carrier protein] reductase: fabG.
15. (3R)-3-Hydroxydecanoyl-[acyl-carrier protein] <=> trans-Dec-2-enoyl-[acp]. (3R)-3-Hydroxydecanoyl-[acyl-carrier protein] <=> trans-Dec-2-enoyl-[acp] + H2O (R04535, EC 4.2.1.59). Catalysed by 3-hydroxyacyl-[acyl-carrier protein] dehydratase / trans-2-decenoyl-[acyl-carrier protein] isomerase: fabA; 3-hydroxyacyl-[acyl-carrier-protein] dehydratase: fabZ.
16. trans-Dec-2-enoyl-[acp] <=> Decanoyl-[acp]. Decanoyl-[acp] + NAD+ <=> trans-Dec-2-enoyl-[acp] + NADH + H+ (R04961, EC 1.3.1.9). Catalysed by enoyl-[acyl-carrier protein] reductase I: fabi. Alternatively: Decanoyl-[acp] + NADP+ <=> trans-Dec-2-enoyl-[acp] + NADPH + H+ (R04962, EC 1.3.1.10). Catalysed by enoyl-[acyl-carrier protein] reductase I: fabi.
17. Decanoyl-[acp] + Malonyl-[acyl-carrier protein] <=> 3-Oxododecanoyl-[acp]. Decanoyl-[acp] + Malonyl-[acyl-carrier protein] <=> 3-Oxododecanoyl-[acp] + CO2 + Acyl-carrier protein (R04963, EC 2.3.1.179, 2.3.1.41). Catalysed by 3-oxoacyl-[acyl-carrier-protein] synthase I: fabB; 3-oxoacyl-[acyl-carrier-protein] synthase II: fabF.
18. 3-Oxododecanoyl-[acp] <=> (3R)-3-Hydroxydodecanoyl-[acyl-carrier protein]. (3R)-3-Hydroxydodecanoyl-[acyl-carrier protein] + NADP+ <=> 3-Oxododecanoyl-[acp] + NADPH + H+ (R04964, EC 1.1.1.100). Catalysed by 3-oxoacyl-[acyl-carrier protein] reductase: fabG.
19. (3R)-3-Hydroxydodecanoyl-[acyl-carrier protein] <=> trans-Dodec-2-enoyl-[acp]. (3R)-3-Hydroxydodecanoyl-[acyl-carrier protein] <=> trans-Dodec-2-enoyl-[acp] + H2O (R04965, EC 4.2.1.59). Catalysed by 3-hydroxyacyl-[acyl-carrier protein] dehydratase / trans-2-decenoyl-[acyl-carrier protein] isomerase: fabA; 3-hydroxyacyl-[acyl-carrier-protein] dehydratase: fabZ.
20. trans-Dodec-2-enoyl-[acp] <=> Dodecanoyl-[acyl-carrier protein]. Dodecanoyl-[acyl-carrier protein] + NAD+ <=> trans-Dodec-2-enoyl-[acp] + NADH + H+ (R04724, EC 1.3.1.9). Catalysed by enoyl-[acyl-carrier protein] reductase I: fabi. Alternatively: Dodecanoyl-[acyl-carrier protein] + NADP+ <=> trans-Dodec-2-enoyl-[acp] + NADPH + H+ (R04725, EC 1.3.1.10). Catalysed by enoyl-[acyl-carrier protein] reductase I: fabi.
21. Dodecanoyl-[acyl-carrier protein] + Malonyl-[acyl-carrier protein] <=> 3-Oxotetradecanoyl-[acp]. Dodecanoyl-[acyl-carrier protein] + Malonyl-[acyl-carrier protein] <=> 3-Oxotetradecanoyl-[acp] + CO2 + Acyl-carrier protein (R04726, EC 2.3.1.179, 2.3.1.41). Catalysed by 3-oxoacyl-[acyl-carrier-protein] synthase I: fabB; 3-oxoacyl-[acyl-carrier-protein] synthase II: fabF.
22. 3-Oxotetradecanoyl-[acp] <=> (3R)-3-Hydroxytetradecanoyl-[acyl-carrier protein]. (3R)-3-Hydroxytetradecanoyl-[acyl-carrier protein] + NADP+ <=> 3-Oxotetradecanoyl-[acp] + NADPH + H+ (R04566, EC 1.1.1.100). Catalysed by 3-oxoacyl-[acyl-carrier protein] reductase: fabG.
23. (3R)-3-Hydroxytetradecanoyl-[acyl-carrier protein] <=> trans-Tetradec-2-enoyl-[acp]. (3R)-3-Hydroxytetradecanoyl-[acyl-carrier protein] <=> trans-Tetradec-2-enoyl-[acp] + H2O (R04568, EC 4.2.1.59). Catalysed by 3-hydroxyacyl-[acyl-carrier protein] dehydratase / trans-2-decenoyl-[acyl-carrier protein] isomerase: fabA; 3-hydroxyacyl-[acyl-carrier-protein] dehydratase: fabZ.
24. trans-Tetradec-2-enoyl-[acp] <=> Tetradecanoyl-[acp]. Tetradecanoyl-[acp] + NAD+ <=> trans-Tetradec-2-enoyl-[acp] + NADH + H+ (R04966, EC 1.3.1.9). Catalysed by enoyl-[acyl-carrier protein] reductase I: fabi. Alternatively: Tetradecanoyl-[acp] + NADP+ <=> trans-Tetradec-2-enoyl-[acp] + NADPH + H+ (R04967, EC 1.3.1.10). Catalysed by enoyl-[acyl-carrier protein] reductase I: fabi.
25. Tetradecanoyl-[acp] + Malonyl-[acyl-carrier protein] <=> 3-Oxohexadecanoyl-[acp]. Tetradecanoyl-[acp] + Malonyl-[acyl-carrier protein] <=> 3-Oxohexadecanoyl-[acp] + CO2 + Acyl-carrier protein (R04968, EC 2.3.1.179, 2.3.1.41). Catalysed by 3-oxoacyl-[acyl-carrier-protein] synthase I: fabB; 3-oxoacyl-[acyl-carrier-protein] synthase II: fabF.
26. 3-Oxohexadecanoyl-[acp] <=> (3R)-3-Hydroxypalmitoyl-[acyl-carrier protein]. (3R)-3-Hydroxypalmitoyl-[acyl-carrier protein] + NADP+ <=> 3-Oxohexadecanoyl-[acp] + NADPH + H+ (R04543, EC 1.1.1.100). Catalysed by 3-oxoacyl-[acyl-carrier protein] reductase: fabG.
27. (3R)-3-Hydroxypalmitoyl-[acyl-carrier protein] <=> trans-Hexadec-2-enoyl-[acp]. (3R)-3-Hydroxypalmitoyl-[acyl-carrier protein] <=> trans-Hexadec-2-enoyl-[acp] + H2O (R04544, EC 4.2.1.59). Catalysed by 3-hydroxyacyl-[acyl-carrier protein] dehydratase / trans-2-decenoyl-[acyl-carrier protein] isomerase: fabA; 3-hydroxyacyl-[acyl-carrier-protein] dehydratase: fabZ.
28. trans-Hexadec-2-enoyl-[acp] <=> Hexadecanoyl-[acp]. Hexadecanoyl-[acp] + NAD+ <=> trans-Hexadec-2-enoyl-[acp] + NADH + H+ (R04969, EC 1.3.1.9). Catalysed by enoyl-[acyl-carrier protein] reductase I: fabi. Alternatively: Hexadecanoyl-[acp] + NADP+ <=> trans-Hexadec-2-enoyl-[acp] + NADPH + H+ (R04970, EC 1.3.1.10). Catalysed by enoyl-[acyl-carrier protein] reductase I: fabi.

beta-Oxidation (module M00087, complete in this genome):
1. Palmitoyl-CoA <=> trans-Hexadec-2-enoyl-CoA. Palmitoyl-CoA + FAD <=> trans-Hexadec-2-enoyl-CoA + FADH2 (R01279, EC 1.3.99.-). Catalysed by acyl-CoA dehydrogenase: fadE (LF82_0616).
2. trans-Hexadec-2-enoyl-CoA <=> (S)-3-Hydroxyhexadecanoyl-CoA. (S)-3-Hydroxyhexadecanoyl-CoA <=> trans-Hexadec-2-enoyl-CoA + H2O (R04738, EC 4.2.1.17). Catalysed by 3-hydroxyacyl-CoA dehydrogenase / enoyl-CoA hydratase / 3-hydroxybutyryl-CoA epimerase: fadJ (LF82_0619); 3-hydroxyacyl-CoA dehydrogenase / enoyl-CoA hydratase / 3-hydroxybutyryl-CoA epimerase / enoyl-CoA isomerase: fadB (LF82_0614).
3. (S)-3-Hydroxyhexadecanoyl-CoA <=> 3-Oxopalmitoyl-CoA. (S)-3-Hydroxyhexadecanoyl-CoA + NAD+ <=> 3-Oxopalmitoyl-CoA + NADH + H+ (R04737, EC 1.1.1.35). Catalysed by 3-hydroxyacyl-CoA dehydrogenase / enoyl-CoA hydratase / 3-hydroxybutyryl-CoA epimerase: fadJ; 3-hydroxyacyl-CoA dehydrogenase / enoyl-CoA hydratase / 3-hydroxybutyryl-CoA epimerase / enoyl-CoA isomerase: fadB.
4. 3-Oxopalmitoyl-CoA <=> Tetradecanoyl-CoA + Acetyl-CoA. Tetradecanoyl-CoA + Acetyl-CoA <=> CoA + 3-Oxopalmitoyl-CoA (R03991, EC 2.3.1.16). Catalysed by acetyl-CoA acyltransferase: fadA (LF82_0613), fadI (LF82_0618).
5. Tetradecanoyl-CoA <=> trans-Tetradec-2-enoyl-CoA. Tetradecanoyl-CoA + FAD <=> trans-Tetradec-2-enoyl-CoA + FADH2 (R03990, EC 1.3.99.-). Catalysed by acyl-CoA dehydrogenase: fadE.
6. trans-Tetradec-2-enoyl-CoA <=> (S)-3-Hydroxytetradecanoyl-CoA. (S)-3-Hydroxytetradecanoyl-CoA <=> trans-Tetradec-2-enoyl-CoA + H2O (R04740, EC 4.2.1.17). Catalysed by 3-hydroxyacyl-CoA dehydrogenase / enoyl-CoA hydratase / 3-hydroxybutyryl-CoA epimerase: fadJ; 3-hydroxyacyl-CoA dehydrogenase / enoyl-CoA hydratase / 3-hydroxybutyryl-CoA epimerase / enoyl-CoA isomerase: fadB.
7. (S)-3-Hydroxytetradecanoyl-CoA <=> 3-Oxotetradecanoyl-CoA. (S)-3-Hydroxytetradecanoyl-CoA + NAD+ <=> 3-Oxotetradecanoyl-CoA + NADH (R04739, EC 1.1.1.35). Catalysed by 3-hydroxyacyl-CoA dehydrogenase / enoyl-CoA hydratase / 3-hydroxybutyryl-CoA epimerase: fadJ; 3-hydroxyacyl-CoA dehydrogenase / enoyl-CoA hydratase / 3-hydroxybutyryl-CoA epimerase / enoyl-CoA isomerase: fadB.
8. 3-Oxotetradecanoyl-CoA <=> Lauroyl-CoA + Acetyl-CoA. Lauroyl-CoA + Acetyl-CoA <=> CoA + 3-Oxotetradecanoyl-CoA (R03858, EC 2.3.1.16). Catalysed by acetyl-CoA acyltransferase: fadA, fadI.
9. Lauroyl-CoA <=> 2-trans-Dodecenoyl-CoA. Lauroyl-CoA + FAD <=> 2-trans-Dodecenoyl-CoA + FADH2 (R03857, EC 1.3.99.-). Catalysed by acyl-CoA dehydrogenase: fadE.
10. 2-trans-Dodecenoyl-CoA <=> (S)-3-Hydroxydodecanoyl-CoA. (S)-3-Hydroxydodecanoyl-CoA <=> 2-trans-Dodecenoyl-CoA + H2O (R04170, EC 4.2.1.17). Catalysed by 3-hydroxyacyl-CoA dehydrogenase / enoyl-CoA hydratase / 3-hydroxybutyryl-CoA epimerase: fadJ; 3-hydroxyacyl-CoA dehydrogenase / enoyl-CoA hydratase / 3-hydroxybutyryl-CoA epimerase / enoyl-CoA isomerase: fadB.
11. (S)-3-Hydroxydodecanoyl-CoA <=> 3-Oxododecanoyl-CoA. (S)-3-Hydroxydodecanoyl-CoA + NAD+ <=> 3-Oxododecanoyl-CoA + NADH + H+ (R04741, EC 1.1.1.35). Catalysed by 3-hydroxyacyl-CoA dehydrogenase / enoyl-CoA hydratase / 3-hydroxybutyryl-CoA epimerase: fadJ; 3-hydroxyacyl-CoA dehydrogenase / enoyl-CoA hydratase / 3-hydroxybutyryl-CoA epimerase / enoyl-CoA isomerase: fadB.
12. 3-Oxododecanoyl-CoA <=> Decanoyl-CoA + Acetyl-CoA. Decanoyl-CoA + Acetyl-CoA <=> CoA + 3-Oxododecanoyl-CoA (R04742, EC 2.3.1.16). Catalysed by acetyl-CoA acyltransferase: fadA, fadI.
13. Decanoyl-CoA <=> trans-Dec-2-enoyl-CoA. Decanoyl-CoA + FAD <=> trans-Dec-2-enoyl-CoA + FADH2 (R04754, EC 1.3.99.-). Catalysed by acyl-CoA dehydrogenase: fadE.
14. trans-Dec-2-enoyl-CoA <=> (S)-Hydroxydecanoyl-CoA. (S)-Hydroxydecanoyl-CoA <=> trans-Dec-2-enoyl-CoA + H2O (R04744, EC 4.2.1.17). Catalysed by 3-hydroxyacyl-CoA dehydrogenase / enoyl-CoA hydratase / 3-hydroxybutyryl-CoA epimerase: fadJ; 3-hydroxyacyl-CoA dehydrogenase / enoyl-CoA hydratase / 3-hydroxybutyryl-CoA epimerase / enoyl-CoA isomerase: fadB.
15. (S)-Hydroxydecanoyl-CoA <=> 3-Oxodecanoyl-CoA. Reaction R04743. No gene is listed for this step.
16. 3-Oxodecanoyl-CoA <=> Octanoyl-CoA + Acetyl-CoA. Octanoyl-CoA + Acetyl-CoA <=> CoA + 3-Oxodecanoyl-CoA (R03778, EC 2.3.1.16). Catalysed by acetyl-CoA acyltransferase: fadA, fadI.
17. Octanoyl-CoA <=> trans-Oct-2-enoyl-CoA. Octanoyl-CoA + FAD <=> trans-Oct-2-enoyl-CoA + FADH2 (R03777, EC 1.3.99.-). Catalysed by acyl-CoA dehydrogenase: fadE.
18. trans-Oct-2-enoyl-CoA <=> (S)-3-Hydroxyoctanoyl-CoA. (S)-3-Hydroxyoctanoyl-CoA <=> trans-Oct-2-enoyl-CoA + H2O (R04746, EC 4.2.1.17). Catalysed by 3-hydroxyacyl-CoA dehydrogenase / enoyl-CoA hydratase / 3-hydroxybutyryl-CoA epimerase: fadJ; 3-hydroxyacyl-CoA dehydrogenase / enoyl-CoA hydratase / 3-hydroxybutyryl-CoA epimerase / enoyl-CoA isomerase: fadB.
19. (S)-3-Hydroxyoctanoyl-CoA <=> 3-Oxooctanoyl-CoA. (S)-3-Hydroxyoctanoyl-CoA + NAD+ <=> 3-Oxooctanoyl-CoA + NADH + H+ (R04745, EC 1.1.1.35). Catalysed by 3-hydroxyacyl-CoA dehydrogenase / enoyl-CoA hydratase / 3-hydroxybutyryl-CoA epimerase: fadJ; 3-hydroxyacyl-CoA dehydrogenase / enoyl-CoA hydratase / 3-hydroxybutyryl-CoA epimerase / enoyl-CoA isomerase: fadB.
20. 3-Oxooctanoyl-CoA <=> Hexanoyl-CoA + Acetyl-CoA. Hexanoyl-CoA + Acetyl-CoA <=> CoA + 3-Oxooctanoyl-CoA (R04747, EC 2.3.1.16). Catalysed by acetyl-CoA acyltransferase: fadA, fadI.
21. Hexanoyl-CoA <=> trans-Hex-2-enoyl-CoA. Hexanoyl-CoA + FAD <=> trans-Hex-2-enoyl-CoA + FADH2 (R04751, EC 1.3.99.-). Catalysed by acyl-CoA dehydrogenase: fadE.
22. trans-Hex-2-enoyl-CoA <=> (S)-Hydroxyhexanoyl-CoA. (S)-Hydroxyhexanoyl-CoA <=> trans-Hex-2-enoyl-CoA + H2O (R04749, EC 4.2.1.17). Catalysed by 3-hydroxyacyl-CoA dehydrogenase / enoyl-CoA hydratase / 3-hydroxybutyryl-CoA epimerase: fadJ; 3-hydroxyacyl-CoA dehydrogenase / enoyl-CoA hydratase / 3-hydroxybutyryl-CoA epimerase / enoyl-CoA isomerase: fadB.
23. (S)-Hydroxyhexanoyl-CoA <=> 3-Oxohexanoyl-CoA. (S)-Hydroxyhexanoyl-CoA + NAD+ <=> 3-Oxohexanoyl-CoA + NADH + H+ (R04748, EC 1.1.1.35). Catalysed by 3-hydroxyacyl-CoA dehydrogenase / enoyl-CoA hydratase / 3-hydroxybutyryl-CoA epimerase: fadJ; 3-hydroxyacyl-CoA dehydrogenase / enoyl-CoA hydratase / 3-hydroxybutyryl-CoA epimerase / enoyl-CoA isomerase: fadB.
24. 3-Oxohexanoyl-CoA <=> Butanoyl-CoA + Acetyl-CoA. Acetyl-CoA + Butanoyl-CoA <=> CoA + 3-Oxohexanoyl-CoA (R01177, EC 2.3.1.16, 2.3.1.9). Catalysed by acetyl-CoA C-acetyltransferase: atoB (LF82_0186), yqeF (LF82_3647); acetyl-CoA acyltransferase: fadA, fadI.
25. Butanoyl-CoA <=> Crotonoyl-CoA. Butanoyl-CoA + FAD <=> FADH2 + Crotonoyl-CoA (R01175, EC 1.3.99.-). Catalysed by acyl-CoA dehydrogenase: fadE.
26. Crotonoyl-CoA <=> (S)-3-Hydroxybutanoyl-CoA. (S)-3-Hydroxybutanoyl-CoA <=> Crotonoyl-CoA + H2O (R03026, EC 4.2.1.150, 4.2.1.17). Catalysed by short-chain-enoyl-CoA hydratase: LF82_709; 3-hydroxyacyl-CoA dehydrogenase / enoyl-CoA hydratase / 3-hydroxybutyryl-CoA epimerase: fadJ; 3-hydroxyacyl-CoA dehydrogenase / enoyl-CoA hydratase / 3-hydroxybutyryl-CoA epimerase / enoyl-CoA isomerase: fadB.
27. (S)-3-Hydroxybutanoyl-CoA <=> Acetoacetyl-CoA. (S)-3-Hydroxybutanoyl-CoA + NAD+ <=> Acetoacetyl-CoA + NADH + H+ (R01975, EC 1.1.1.35). Catalysed by 3-hydroxyacyl-CoA dehydrogenase / enoyl-CoA hydratase / 3-hydroxybutyryl-CoA epimerase: fadJ; 3-hydroxyacyl-CoA dehydrogenase / enoyl-CoA hydratase / 3-hydroxybutyryl-CoA epimerase / enoyl-CoA isomerase: fadB.
28. Acetoacetyl-CoA <=> Acetyl-CoA. 2 Acetyl-CoA <=> CoA + Acetoacetyl-CoA (R00238, EC 2.3.1.16, 2.3.1.9). Catalysed by acetyl-CoA C-acetyltransferase: atoB, yqeF; acetyl-CoA acyltransferase: fadA, fadI.

Tetrahydrofolate biosynthesis, GTP => THF (module M00126, complete in this genome):
1. GTP <=> Formamidopyrimidine nucleoside triphosphate. GTP + H2O <=> Formamidopyrimidine nucleoside triphosphate (R00428, EC 3.5.4.16). Catalysed by GTP cyclohydrolase IA: folE (LF82_0725).
2. Formamidopyrimidine nucleoside triphosphate <=> 2,5-Diaminopyrimidine nucleoside triphosphate. Formamidopyrimidine nucleoside triphosphate + H2O <=> 2,5-Diaminopyrimidine nucleoside triphosphate + Formate (R05046, EC 3.5.4.16). Catalysed by GTP cyclohydrolase IA: folE.
3. 2,5-Diaminopyrimidine nucleoside triphosphate <=> 2,5-Diamino-6-(5'-triphosphoryl-3',4'-trihydroxy-2'-oxopentyl)-amino-4-oxopyrimidine (R05048, EC 3.5.4.16). Catalysed by GTP cyclohydrolase IA: folE.
4. 2,5-Diamino-6-(5'-triphosphoryl-3',4'-trihydroxy-2'-oxopentyl)-amino-4-oxopyrimidine <=> 7,8-Dihydroneopterin 3'-triphosphate. 7,8-Dihydroneopterin 3'-triphosphate + H2O <=> 2,5-Diamino-6-(5'-triphosphoryl-3',4'-trihydroxy-2'-oxopentyl)-amino-4-oxopyrimidine (R04639, EC 3.5.4.16). Catalysed by GTP cyclohydrolase IA: folE.
5. 7,8-Dihydroneopterin 3'-triphosphate <=> Dihydroneopterin phosphate. 7,8-Dihydroneopterin 3'-triphosphate + H2O <=> Dihydroneopterin phosphate + Diphosphate (R04638, EC 3.6.1.67). Catalysed by dihydroneopterin triphosphate diphosphatase: nudB (LF82_1529).
6. Dihydroneopterin phosphate <=> 7,8-Dihydroneopterin. Reaction R04621. No gene is listed for this step.
  Alternative to steps 5-6: 7,8-Dihydroneopterin 3'-triphosphate <=> 7,8-Dihydroneopterin. 7,8-Dihydroneopterin 3'-triphosphate + 3 H2O <=> 7,8-Dihydroneopterin + 3 Orthophosphate (R04620, EC 3.1.3.1). Catalysed by alkaline phosphatase: phoA (LF82_1656).
7. 7,8-Dihydroneopterin <=> 6-(Hydroxymethyl)-7,8-dihydropterin. 7,8-Dihydroneopterin <=> Glycolaldehyde + 6-(Hydroxymethyl)-7,8-dihydropterin (R03504, EC 4.1.2.25). Catalysed by 7,8-dihydroneopterin aldolase/epimerase/oxygenase: folB (LF82_0722).
8. 6-(Hydroxymethyl)-7,8-dihydropterin <=> 6-Hydroxymethyl-7,8-dihydropterin diphosphate. ATP + 6-(Hydroxymethyl)-7,8-dihydropterin <=> AMP + 6-Hydroxymethyl-7,8-dihydropterin diphosphate (R03503, EC 2.7.6.3). Catalysed by 2-amino-4-hydroxy-6-hydroxymethyldihydropteridine diphosphokinase: folK (LF82_0726).
9. From the product of step 7: 6-(Hydroxymethyl)-7,8-dihydropterin <=> Dihydropteroate. 6-(Hydroxymethyl)-7,8-dihydropterin + 4-Aminobenzoate <=> Dihydropteroate + H2O (R03066, EC 2.5.1.15). Catalysed by dihydropteroate synthase: folP (LF82_0728).
10. From the product of step 8: 6-Hydroxymethyl-7,8-dihydropterin diphosphate <=> Dihydropteroate. 6-Hydroxymethyl-7,8-dihydropterin diphosphate + 4-Aminobenzoate <=> Diphosphate + Dihydropteroate (R03067, EC 2.5.1.15). Catalysed by dihydropteroate synthase: folP.
11. Dihydropteroate <=> Dihydrofolate. ATP + Dihydropteroate + L-Glutamate <=> ADP + Orthophosphate + Dihydrofolate (R02237, EC 6.3.2.12, 6.3.2.17). Catalysed by dihydrofolate synthase / folylpolyglutamate synthase: folC (LF82_0723).
12. Dihydrofolate <=> Tetrahydrofolate. Tetrahydrofolate + NAD+ <=> Dihydrofolate + NADH + H+ (R00936, EC 1.5.1.3). Catalysed by dihydrofolate reductase: folA (LF82_0721); dihydromonapterin reductase / dihydrofolate reductase: folM (LF82_0727). Alternatively: Tetrahydrofolate + NADP+ <=> Dihydrofolate + NADPH + H+ (R00939, EC 1.5.1.3). Catalysed by dihydrofolate reductase: folA; dihydromonapterin reductase / dihydrofolate reductase: folM.

Citrate cycle (TCA cycle, Krebs cycle) (module M00009, complete in this genome):
1. Acetyl-CoA + Oxaloacetate <=> Citrate. Citrate + CoA <=> Acetyl-CoA + H2O + Oxaloacetate (R00351, EC 2.3.3.1, 2.3.3.5). Catalysed by citrate synthase: gltA (LF82_0875); 2-methylcitrate synthase: prpC (LF82_1740).
2. Citrate <=> Isocitrate. Citrate <=> cis-Aconitate + H2O (R01325, EC 4.2.1.3). Catalysed by aconitate hydratase: acnA (LF82_0018), ybhJ (LF82_2626); aconitate hydratase 2 / 2-methylisocitrate dehydratase: acnB (LF82_0019). Then: Isocitrate <=> cis-Aconitate + H2O (R01900, EC 4.2.1.3). Catalysed by aconitate hydratase: acnA, ybhJ; aconitate hydratase 2 / 2-methylisocitrate dehydratase: acnB. Alternatively: Citrate <=> Isocitrate (R01324, EC 4.2.1.3). Catalysed by aconitate hydratase: acnA, ybhJ; aconitate hydratase 2 / 2-methylisocitrate dehydratase: acnB.
3. Isocitrate <=> 2-Oxoglutarate. Isocitrate + NADP+ <=> Oxalosuccinate + NADPH + H+ (R01899, EC 1.1.1.42). Catalysed by isocitrate dehydrogenase: icd (LF82_1086). Then: Oxalosuccinate <=> 2-Oxoglutarate + CO2 (R00268, EC 1.1.1.42). Catalysed by isocitrate dehydrogenase: icd. Alternatively: Isocitrate + NADP+ <=> 2-Oxoglutarate + CO2 + NADPH + H+ (R00267, EC 1.1.1.42). Catalysed by isocitrate dehydrogenase: icd.
4. 2-Oxoglutarate + Enzyme N6-(lipoyl)lysine => [Dihydrolipoyllysine-residue succinyltransferase] S-succinyldihydrolipoyllysine. 2-Oxoglutarate + Thiamin diphosphate <=> 3-Carboxy-1-hydroxypropyl-ThPP + CO2 (R00621, EC 1.2.4.2). Catalysed by 2-oxoglutarate dehydrogenase E1 component: sucA (LF82_2195), LF82_640. Then: 3-Carboxy-1-hydroxypropyl-ThPP + Enzyme N6-(lipoyl)lysine <=> [Dihydrolipoyllysine-residue succinyltransferase] S-succinyldihydrolipoyllysine + Thiamin diphosphate (R03316, EC 1.2.4.2). Catalysed by 2-oxoglutarate dehydrogenase E1 component: sucA, LF82_640. Alternatively: 2-Oxoglutarate + Enzyme N6-(lipoyl)lysine <=> [Dihydrolipoyllysine-residue succinyltransferase] S-succinyldihydrolipoyllysine + CO2 (R01700, EC 1.2.4.2). Catalysed by 2-oxoglutarate dehydrogenase E1 component: sucA, LF82_640.
5. [Dihydrolipoyllysine-residue succinyltransferase] S-succinyldihydrolipoyllysine => Succinyl-CoA + Enzyme N6-(dihydrolipoyl)lysine. Succinyl-CoA + Enzyme N6-(dihydrolipoyl)lysine <=> CoA + [Dihydrolipoyllysine-residue succinyltransferase] S-succinyldihydrolipoyllysine (R02570, EC 2.3.1.61). Catalysed by 2-oxoglutarate dehydrogenase E2 component (dihydrolipoamide succinyltransferase): sucB (LF82_2196), LF82_641.
6. Enzyme N6-(dihydrolipoyl)lysine <=> Enzyme N6-(lipoyl)lysine. Enzyme N6-(dihydrolipoyl)lysine + NAD+ <=> Enzyme N6-(lipoyl)lysine + NADH + H+ (R07618, EC 1.8.1.4). Catalysed by dihydrolipoyl dehydrogenase: lpd (LF82_1218), LF82_642.
7. Succinyl-CoA <=> Succinate. ATP + Succinate + CoA <=> ADP + Orthophosphate + Succinyl-CoA (R00405, EC 6.2.1.5). Catalysed by succinyl-CoA synthetase alpha subunit: sucD (LF82_2198), LF82_644; succinyl-CoA synthetase beta subunit: sucC (LF82_2197), LF82_643.
8. Succinate <=> Fumarate. Quinone + Succinate <=> Hydroquinone + Fumarate (R02164, EC 1.3.5.1). Catalysed by succinate dehydrogenase flavoprotein subunit: sdhA (LF82_2097); succinate dehydrogenase iron-sulfur subunit: sdhB (LF82_2098); succinate dehydrogenase cytochrome b subunit: sdhC (LF82_2099); succinate dehydrogenase membrane anchor subunit: sdhD (LF82_2100); succinate dehydrogenase flavoprotein subunit: frdA (LF82_0732); succinate dehydrogenase iron-sulfur subunit: frdB (LF82_0733); succinate dehydrogenase subunit C: frdC (LF82_0734); succinate dehydrogenase subunit D: frdD (LF82_0735).
9. Fumarate <=> (S)-Malate. (S)-Malate <=> Fumarate + H2O (R01082, EC 4.2.1.2). Catalysed by fumarate hydratase D: ydhZ (LF82_2868); fumarate hydratase, class I: fumA (LF82_0776), fumB (LF82_0777); fumarate hydratase, class II: fumC (LF82_0778); fumarate hydratase E: yggD (LF82_3183).
10. (S)-Malate <=> Oxaloacetate. (S)-Malate + NAD+ <=> Oxaloacetate + NADH + H+ (R00342, EC 1.1.1.37). Catalysed by malate dehydrogenase: mdh (LF82_1284). Alternatively: (S)-Malate + Quinone <=> Oxaloacetate + Hydroquinone (R00361, EC 1.1.5.4). Catalysed by malate dehydrogenase (quinone): mqo (LF82_1386).

De novo purine biosynthesis, PRPP + glutamine => IMP (module M00048, complete in this genome):
1. 5-Phospho-alpha-D-ribose 1-diphosphate + L-Glutamine <=> 5-Phosphoribosylamine. 5-Phosphoribosylamine + Diphosphate + L-Glutamate <=> L-Glutamine + 5-Phospho-alpha-D-ribose 1-diphosphate + H2O (R01072, EC 2.4.2.14). Catalysed by amidophosphoribosyltransferase: purF (LF82_1778).
2. 5-Phosphoribosylamine <=> 5'-Phosphoribosylglycinamide. ATP + 5-Phosphoribosylamine + Glycine <=> ADP + Orthophosphate + 5'-Phosphoribosylglycinamide (R04144, EC 6.3.4.13). Catalysed by phosphoribosylamine---glycine ligase: purD (LF82_1776).
3. 5'-Phosphoribosylglycinamide <=> 5'-Phosphoribosyl-N-formylglycinamide. 10-Formyltetrahydrofolate + 5'-Phosphoribosylglycinamide <=> Tetrahydrofolate + 5'-Phosphoribosyl-N-formylglycinamide (R04325, EC 2.1.2.2). Catalysed by phosphoribosylglycinamide formyltransferase 1: purN (LF82_1783). Alternatively: Formate + ATP + 5'-Phosphoribosylglycinamide <=> ADP + Orthophosphate + 5'-Phosphoribosyl-N-formylglycinamide (R06974, EC 6.3.1.21). Catalysed by phosphoribosylglycinamide formyltransferase 2: purT (LF82_1785).
4. 5'-Phosphoribosyl-N-formylglycinamide <=> 2-(Formamido)-N1-(5'-phosphoribosyl)acetamidine. ATP + 5'-Phosphoribosyl-N-formylglycinamide + L-Glutamine + H2O <=> ADP + Orthophosphate + 2-(Formamido)-N1-(5'-phosphoribosyl)acetamidine + L-Glutamate (R04463, EC 6.3.5.3). Catalysed by phosphoribosylformylglycinamidine synthase: purL (LF82_1781).
5. 2-(Formamido)-N1-(5'-phosphoribosyl)acetamidine <=> Aminoimidazole ribotide. ATP + 2-(Formamido)-N1-(5'-phosphoribosyl)acetamidine <=> ADP + Orthophosphate + Aminoimidazole ribotide (R04208, EC 6.3.3.1). Catalysed by phosphoribosylformylglycinamidine cyclo-ligase: purM (LF82_1782).
6. Aminoimidazole ribotide <=> 5-Carboxyamino-1-(5-phospho-D-ribosyl)imidazole. ATP + Aminoimidazole ribotide + HCO3- <=> ADP + Orthophosphate + 5-Carboxyamino-1-(5-phospho-D-ribosyl)imidazole (R07404, EC 6.3.4.18). Catalysed by 5-(carboxyamino)imidazole ribonucleotide synthase: purK (LF82_1780).
7. 5-Carboxyamino-1-(5-phospho-D-ribosyl)imidazole <=> 1-(5-Phospho-D-ribosyl)-5-amino-4-imidazolecarboxylate (R07405, EC 5.4.99.18). Catalysed by 5-(carboxyamino)imidazole ribonucleotide mutase: purE (LF82_1777).
8. 1-(5-Phospho-D-ribosyl)-5-amino-4-imidazolecarboxylate <=> 1-(5'-Phosphoribosyl)-5-amino-4-(N-succinocarboxamide)-imidazole. ATP + 1-(5-Phospho-D-ribosyl)-5-amino-4-imidazolecarboxylate + L-Aspartate <=> ADP + Orthophosphate + 1-(5'-Phosphoribosyl)-5-amino-4-(N-succinocarboxamide)-imidazole (R04591, EC 6.3.2.6). Catalysed by phosphoribosylaminoimidazole-succinocarboxamide synthase: purC (LF82_1775).
9. 1-(5'-Phosphoribosyl)-5-amino-4-(N-succinocarboxamide)-imidazole <=> 1-(5'-Phosphoribosyl)-5-amino-4-imidazolecarboxamide. 1-(5'-Phosphoribosyl)-5-amino-4-(N-succinocarboxamide)-imidazole <=> Fumarate + 1-(5'-Phosphoribosyl)-5-amino-4-imidazolecarboxamide (R04559, EC 4.3.2.2). Catalysed by adenylosuccinate lyase: purB (LF82_1774).
10. 1-(5'-Phosphoribosyl)-5-amino-4-imidazolecarboxamide <=> 1-(5'-Phosphoribosyl)-5-formamido-4-imidazolecarboxamide. 10-Formyltetrahydrofolate + 1-(5'-Phosphoribosyl)-5-amino-4-imidazolecarboxamide <=> Tetrahydrofolate + 1-(5'-Phosphoribosyl)-5-formamido-4-imidazolecarboxamide (R04560, EC 2.1.2.3). Catalysed by phosphoribosylaminoimidazolecarboxamide formyltransferase / IMP cyclohydrolase: purH (LF82_1779).
11. 1-(5'-Phosphoribosyl)-5-formamido-4-imidazolecarboxamide <=> IMP. IMP + H2O <=> 1-(5'-Phosphoribosyl)-5-formamido-4-imidazolecarboxamide (R01127, EC 3.5.4.10). Catalysed by phosphoribosylaminoimidazolecarboxamide formyltransferase / IMP cyclohydrolase: purH.

Pentose phosphate pathway (Pentose phosphate cycle) (module M00004, complete in this genome):
1. beta-D-Glucose 6-phosphate <=> D-Glucono-1,5-lactone 6-phosphate. beta-D-Glucose 6-phosphate + NADP+ <=> D-Glucono-1,5-lactone 6-phosphate + NADPH + H+ (R02736, EC 1.1.1.363, 1.1.1.49). Catalysed by glucose-6-phosphate 1-dehydrogenase: zwf (LF82_3733). Alternatively: beta-D-Glucose 6-phosphate + NAD+ <=> D-Glucono-1,5-lactone 6-phosphate + NADH + H+ (R10907, EC 1.1.1.363). Catalysed by glucose-6-phosphate 1-dehydrogenase: zwf.
2. D-Glucono-1,5-lactone 6-phosphate <=> 6-Phospho-D-gluconate. D-Glucono-1,5-lactone 6-phosphate + H2O <=> 6-Phospho-D-gluconate (R02035, EC 3.1.1.31). Catalysed by 6-phosphogluconolactonase: pgl (LF82_1631).
3. 6-Phospho-D-gluconate <=> D-Ribulose 5-phosphate. 6-Phospho-D-gluconate + NADP+ <=> D-Ribulose 5-phosphate + CO2 + NADPH + H+ (R01528, EC 1.1.1.44). Catalysed by 6-phosphogluconate dehydrogenase: gnd (LF82_0905). Alternatively: 6-Phospho-D-gluconate + NAD+ <=> D-Ribulose 5-phosphate + CO2 + NADH + H+ (R10221, EC 1.1.1.343). Catalysed by 6-phosphogluconate dehydrogenase: gnd.
4. D-Ribulose 5-phosphate <=> D-Xylulose 5-phosphate (R01529, EC 5.1.3.1). Catalysed by ribulose-phosphate 3-epimerase: rpe (LF82_1920), LF82_321.
5. From the product of step 3: D-Ribulose 5-phosphate <=> D-Ribose 5-phosphate. D-Ribose 5-phosphate <=> D-Ribulose 5-phosphate (R01056, EC 5.3.1.6). Catalysed by ribose 5-phosphate isomerase A: rpiA (LF82_1922); ribose 5-phosphate isomerase B: rpiB (LF82_1923), unnamed protein product (LF82_776).
